Path2Models BMID000000141854: Inositol phosphate metabolism
Organism: Bacillus anthracis (strain A0248)
14 reactions and 11 genes.
The model assigns no subsystems; reactions are grouped by the KEGG pathway of their KEGG reaction, so a group may be only a fragment of its pathway. Arrows are two-way because the pipeline did not curate directions.

1. D-glyceraldehyde-3-phosphate aldose-ketose-isomerase (MNXR5115_i), EC 5.3.1.1
   glycerone phosphate <=> D-glyceraldehyde 3-phosphate  (intracellular)
   Genes: BAA_5396

2. 1D-myo-Inositol 3-phosphate phosphohydrolase (MNXR3546_i), EC 3.1.3.25
   H2O + 1D-myo-inositol 3-phosphate(2-) <=> myo-inositol + phosphate  (intracellular)
   Genes: BAA_4193

3. myo-Inositol:NAD+ 2-oxidoreductase (MNXR3109_i), EC 1.1.1.18
   H(+) + NADH(2-) + 2,4,6/3,5-pentahydroxycyclohexanone <=> myo-inositol + NAD(+)  (intracellular)
   Genes: BAA_2567

4. 1D-myo-Inositol 4-phosphate phosphohydrolase (MNXR3547_i), EC 3.1.3.25
   H2O + 1D-myo-inositol 4-phosphate(2-) <=> myo-inositol + phosphate  (intracellular)
   Genes: BAA_4193

5. 1D-myo-Inositol 1-phosphate phosphohydrolase (MNXR3542_i), EC 3.1.3.25
   H2O + 1D-myo-inositol 1-phosphate(2-) <=> myo-inositol + phosphate  (intracellular)
   Genes: BAA_4193

6. 3-Oxopropanoate:NAD+ oxidoreductase (decarboxylating, CoA-acetylating) (MNXR3607_i), EC 1.2.1.-, 1.2.1.18, 1.2.1.27
   CoA + 3-oxopropanoate + NAD(+) <=> NADH(2-) + CO(2) + acetyl-CoA(4-)  (intracellular)
   Genes: BAA_2412 or BAA_2569

7. 3-Oxopropanoate:NADP+ oxidoreductase (decarboxylating, CoA-acetylating) (MNXR5704_i), EC 1.2.1.-, 1.2.1.18
   CO(2) + acetyl-CoA(4-) + NADPH <=> CoA + 3-oxopropanoate + NADP(+)  (intracellular)
   Genes: BAA_2412 or BAA_2569

8. scyllo-inositol:NADP+ oxidoreductase (MNXR19137_i), EC 1.1.1.-
   scyllo-inositol + NADP(+) <=> H(+) + NADPH + 2,4,6/3,5-pentahydroxycyclohexanone  (intracellular)
   Genes: BAA_3684

9. scyllo-inositol:NAD+ oxidoreductase (MNXR19136_i), EC 1.1.1.-
   scyllo-inositol + NAD(+) <=> H(+) + NADH(2-) + 2,4,6/3,5-pentahydroxycyclohexanone  (intracellular)
   Genes: BAA_3684

10. D-chiro-inositol:NAD+ oxidoreductase (MNXR36685_i), EC 1.1.1.18, 1.1.1.n6
   H(+) + NADH(2-) + 2D-2,3,5/4,6-pentahydroxycyclohexanone <=> 1D-chiro-inositol + NAD(+)  (intracellular)
   Genes: BAA_2567

11. 1-Phosphatidyl-D-myo-inositol inositolphosphohydrolase (MNXR15313_i), EC 3.1.4.3, 4.6.1.13
   H2O + a 1-phosphatidyl-1D-myo-inositol <=> 1,2-diacyl-sn-glycerol + 1D-myo-inositol 1-phosphate(2-)  (intracellular)
   Genes: BAA_0760 or BAA_3915

12. 3D-(3,5/4)-Trihydroxycyclohexane-1,2-dione acylhydrolase (decyclizing) (MNXR60863_i), EC 3.7.1.-, 3.7.1.n2
   H(+) + 3D-3,5/4-trihydroxycyclohexane-1,2-dione + H2O <=> H(+) + 5-deoxy-D-glucuronate  (intracellular)
   Genes: BAA_2571

13. 5-Deoxy-glucuranate isomerase (MNXR18179_i), EC 5.3.1.-, 5.3.1.n1
   5-dehydro-2-deoxy-D-gluconate <=> 5-deoxy-D-glucuronate  (intracellular)
   Genes: BAA_2575

14. ATP:5-dehydro-2-deoxy-D-gluconate 6-phosphotransferase (MNXR8291_i), EC 2.7.1.92
   H(+) + 6-phosphonato-5-dehydro-2-deoxy-D-gluconate(3-) + ADP <=> 5-dehydro-2-deoxy-D-gluconate + ATP  (intracellular)
   Genes: BAA_2568

Genes: BAA_5396, BAA_2412, BAA_2569, BAA_4193, BAA_2567, BAA_0760, BAA_3915, BAA_2571, BAA_2575, BAA_2568, BAA_3684